Pathway: Arginine biosynthesis - Yersinia enterocolitica subsp. enterocolitica 8081 (serotype 0:8)
KEGG pathway yen00220
Organism: Yersinia enterocolitica subsp. enterocolitica 8081 (serotype 0:8) (Prokaryotes > Bacteria > Enterobacteria > Yersinia)
Genes are placed on KEGG's reference pathway by orthology. The organism may not use every step.
Class: Metabolism > Amino acid metabolism

[Ornithine biosynthesis, glutamate => ornithine (module M00028, complete in this genome)]
Step 1: L-Glutamate => N-Acetyl-L-glutamate. Acetyl-CoA + L-Glutamate <=> CoA + N-Acetyl-L-glutamate (R00259, EC 2.3.1.1). Catalysed by amino-acid N-acetyltransferase: argA (YE3308).
Step 2: N-Acetyl-L-glutamate => N-Acetyl-L-glutamate 5-phosphate. ATP + N-Acetyl-L-glutamate <=> ADP + N-Acetyl-L-glutamate 5-phosphate (R02649, EC 2.7.2.8). Catalysed by acetylglutamate kinase: argB (YE0120).
Step 3: N-Acetyl-L-glutamate 5-phosphate => N-Acetyl-L-glutamate 5-semialdehyde. N-Acetyl-L-glutamate 5-semialdehyde + Orthophosphate + NADP+ <=> N-Acetyl-L-glutamate 5-phosphate + NADPH + H+ (R03443, EC 1.2.1.38). Catalysed by N-acetyl-gamma-glutamyl-phosphate reductase: argC (YE0119).
Step 4: N-Acetyl-L-glutamate 5-semialdehyde => N-Acetylornithine. N-Acetylornithine + 2-Oxoglutarate <=> N-Acetyl-L-glutamate 5-semialdehyde + L-Glutamate (R02283, EC 2.6.1.11). Catalysed by acetylornithine/N-succinyldiaminopimelate aminotransferase: argD (YE3957).
Step 5: N-Acetylornithine => L-Ornithine. N-Acetylornithine + H2O <=> Acetate + L-Ornithine (R00669, EC 3.5.1.16). Catalysed by acetylornithine deacetylase: argE (YE0117).

[Arginine biosynthesis, ornithine => arginine (module M00844, complete in this genome)]
Step 1: Carbamoyl phosphate + L-Ornithine => L-Citrulline. Carbamoyl phosphate + L-Ornithine <=> Orthophosphate + L-Citrulline (R01398, EC 2.1.3.3). Catalysed by ornithine carbamoyltransferase: argI (YE0494).
Step 2: L-Citrulline + L-Aspartate => N-(L-Arginino)succinate. ATP + L-Citrulline + L-Aspartate <=> AMP + Diphosphate + N-(L-Arginino)succinate (R01954, EC 6.3.4.5). Catalysed by argininosuccinate synthase: argG (YE2680).
Step 3: N-(L-Arginino)succinate => L-Arginine + Fumarate. N-(L-Arginino)succinate <=> Fumarate + L-Arginine (R01086, EC 4.3.2.1). Catalysed by argininosuccinate lyase: argH (YE0121).

[Ornithine-ammonia cycle (module M00978, partly present)]
Step 1: Ammonia => L-Glutamine. ATP + L-Glutamate + Ammonia <=> ADP + Orthophosphate + L-Glutamine (R00253, EC 6.3.1.2). Catalysed by glutamine synthetase: glnA (YE0027).
Step 2: L-Glutamine => Carbamoyl phosphate. 2 ATP + L-Glutamine + HCO3- + H2O <=> 2 ADP + Orthophosphate + L-Glutamate + Carbamoyl phosphate (R00575, EC 6.3.5.5). Catalysed by carbamoyl-phosphate synthase large subunit: carB (YE0622); carbamoyl-phosphate synthase small subunit: carA (YE0621).
Step 3: Carbamoyl phosphate => L-Citrulline. Reaction R01398 (argI), as in step 1 of module M00844.
Step 4: L-Citrulline => N-(L-Arginino)succinate. Reaction R01954 (argG), as in step 2 of module M00844.
Step 5: N-(L-Arginino)succinate => L-Arginine. Reaction R01086 (argH), as in step 3 of module M00844.
Step 6: L-Arginine => CO2 + Ammonia. Reaction R13308. No gene is listed for this step.

[Further reactions]
  N-Acetyl-L-citrulline => L-Citrulline. N-Acetyl-L-citrulline + H2O <=> Acetate + L-Citrulline (R09107, EC 3.5.1.16). Catalysed by acetylornithine deacetylase: argE.
  L-Glutamate <=> Ammonia. L-Glutamate + NADP+ + H2O <=> 2-Oxoglutarate + Ammonia + NADPH + H+ (R00248, EC 1.4.1.4). Catalysed by glutamate dehydrogenase (NADP+): gdhA (YE4051).
  L-Arginine <=> L-Citrulline. L-Arginine + H2O <=> L-Citrulline + Ammonia (R00552, EC 3.5.3.6). Catalysed by arginine deiminase: arcA (YE0535).
  L-Glutamine => Ammonia. L-Glutamine + H2O <=> L-Glutamate + Ammonia (R00256, EC 3.5.1.2, 6.3.5.5). Catalysed by glutaminase: YE2500, YE3440, YE3691; carbamoyl-phosphate synthase large subunit: carB; carbamoyl-phosphate synthase small subunit: carA.
  Urea => Ammonia + HCO3-. Urea + 2 H2O <=> HCO3- + 2 Ammonia (R13420, EC 3.5.1.5). Catalysed by urease subunit alpha: ureC (YE0953); urease subunit beta: ureB (YE0952); urease subunit gamma: ureA (YE0951).
  2-Oxoglutarate => L-Glutamate. L-Alanine + 2-Oxoglutarate <=> Pyruvate + L-Glutamate (R00258, EC 2.6.1.2). Catalysed by alanine-synthesizing transaminase: aat (YE1341).
  2-Oxoglutarate => L-Glutamate. L-Aspartate + 2-Oxoglutarate <=> Oxaloacetate + L-Glutamate (R00355, EC 2.6.1.1). Catalysed by aspartate aminotransferase: aspC (YE1561).

[Compounds on the reference map, across all species]
CO2; Ammonia; L-Glutamate; 2-Oxoglutarate; L-Aspartate; L-Arginine; L-Glutamine; L-Ornithine; Urea; Fumarate; Carbamoyl phosphate; HCO3-; L-Citrulline; N-Acetylornithine; N-Acetyl-L-glutamate; Urea-1-carboxylate; N-Acetyl-L-glutamate 5-semialdehyde; N-(L-Arginino)succinate; N-Acetyl-L-glutamate 5-phosphate; N-Acetyl-L-citrulline; LysW-L-glutamate; LysW-L-glutamyl 5-phosphate; LysW-L-glutamate 5-semialdehyde; LysW-L-ornithine

[Modules complete in this genome]
  Ornithine biosynthesis, glutamate => ornithine (M00028)
  Arginine biosynthesis, ornithine => arginine (M00844)

[Related pathways]
  Citrate cycle (TCA cycle); Pyrimidine metabolism; Alanine, aspartate and glutamate metabolism; Arginine and proline metabolism; D-Amino acid metabolism; Nitrogen metabolism
